A KEGG organism pathway
Organism: Staphylococcus aureus subsp. aureus ST228/16035 (MRSA) (Prokaryotes > Bacteria > Bacilli > Staphylococcus)
The steps and any description are KEGG's general ones. This genome's genes are matched to them by orthology.

Reactions
  4-Methylcatechol => 2-Hydroxy-5-methyl-cis,cis-muconic semialdehyde. 4-Methylcatechol + Oxygen <=> 2-Hydroxy-5-methyl-cis,cis-muconic semialdehyde (R05295, EC 1.13.11.2). Catalysed by catechol 2,3-dioxygenase: SAI4T8_1018780.
  2,3-Dihydroxytoluene => 2-Hydroxy-6-keto-2,4-heptadienoate. 2,3-Dihydroxytoluene + Oxygen <=> 2-Hydroxy-6-keto-2,4-heptadienoate (R04089, EC 1.13.11.2). Catalysed by catechol 2,3-dioxygenase: SAI4T8_1018780.

Compounds on the reference map, across all species
Pyruvate; Acetyl-CoA; Acetaldehyde; Propanoyl-CoA; Propanal; 2-Hydroxy-2,4-pentadienoate; Toluate; 2,3-Dihydroxytoluene; 4-Hydroxy-2-oxopentanoate; 2-Hydroxy-6-keto-2,4-heptadienoate; p-Cymene; p-Cumic alcohol; 4-Isopropylbenzaldehyde; p-Cumate; cis-2,3-Dihydroxy-2,3-dihydro-p-cumate; 2,3-Dihydroxy-p-cumate; 2-Hydroxy-3-carboxy-6-oxo-7-methylocta-2,4-dienoate; 2-Hydroxy-6-oxo-7-methylocta-2,4-dienoate; 1,6-Dihydroxy-5-methylcyclohexa-2,4-dienecarboxylate; cis-1,2-Dihydroxy-4-methylcyclohexa-3,5-diene-1-carboxylate; 4-Methylcatechol; 1,2-Dihydroxy-6-methylcyclohexa-3,5-dienecarboxylate; p-Xylene; 4-Methylbenzyl alcohol; p-Tolualdehyde; 2-Hydroxy-5-methyl-cis,cis-muconic semialdehyde; 4-Hydroxy-2-oxohexanoic acid; m-Xylene; 3-Methylbenzaldehyde; m-Methylbenzoate; o-Xylene; 2-Methylbenzyl alcohol; 2-Methylbenzaldehyde; o-Toluate; 3-Methylbenzyl alcohol; 2-Hydroxy-5-methyl-cis,cis-muconate; 2-Oxo-5-methyl-cis-muconate; 2-Hydroxy-cis-hex-2,4-dienoate

The pathway described above: Xylene degradation - Staphylococcus aureus subsp. aureus ST228/16035 (MRSA)
KEGG pathway sauq00622
Class: Metabolism > Xenobiotics biodegradation and metabolism

Related pathways
  Glycolysis / Gluconeogenesis; Citrate cycle (TCA cycle); Propanoate metabolism
